One subsystem of 1950381.0 (lanl/friendlyNets), a genome-scale metabolic model of Bacteroidales bacterium UBA1180: 3 reactions.
The model file names no subsystems; reactions are grouped by the subsystem or pathway that their identifiers have in BiGG, VMH, KEGG or MetaCyc, so a group may be only a fragment of its pathway.

- L-Threonine -> 2-Aminobut-2-enoate + H2O in the cytosol. rxn45899_c0, no gene assigned.
- 2-Aminobut-2-enoate -> 2-iminiobutanoate in the cytosol. rxn47659_c0, no gene assigned.
- H2O + 2-iminiobutanoate -> NH3 + 2-Oxobutyrate in the cytosol. rxn43798_c0 (EC 3.5.99.10), no gene assigned.

Subsystem: superpathway of branched chain amino acid biosynthesis